Pathway: Lysine degradation - Streptococcus pyogenes M1 GAS (serotype M1)
KEGG pathway spy00310
Organism: Streptococcus pyogenes M1 GAS (serotype M1) (Prokaryotes > Bacteria > Bacilli > Streptococcus)
The steps and any description are KEGG's general ones. This genome's genes are matched to them by orthology.
Class: Metabolism > Amino acid metabolism

[Reactions]
5-Oxopentanoate <=> Glutarate. 5-Oxopentanoate + NAD+ + H2O <=> Glutarate + NADH + H+ (R02401, EC 1.2.1.20). Catalysed by succinate-semialdehyde dehydrogenase / glutarate-semialdehyde dehydrogenase: gabD (SPy_1067).
Acetoacetyl-CoA => Acetyl-CoA. 2 Acetyl-CoA <=> CoA + Acetoacetyl-CoA (R00238, EC 2.3.1.9). Catalysed by acetyl-CoA C-acetyltransferase: SPy_0140, SPy_0524, atoB (SPy_1637).
Enzyme N6-(dihydrolipoyl)lysine => Enzyme N6-(lipoyl)lysine. Enzyme N6-(dihydrolipoyl)lysine + NAD+ <=> Enzyme N6-(lipoyl)lysine + NADH + H+ (R07618, EC 1.8.1.4). Catalysed by dihydrolipoyl dehydrogenase: acoL (SPy_1031).
Acetoacetate + Butanoyl-CoA => Acetoacetyl-CoA. Butanoyl-CoA + Acetoacetate <=> Butanoic acid + Acetoacetyl-CoA (R01365, EC 2.8.3.9). Catalysed by acetate CoA/acetoacetate CoA-transferase alpha subunit: atoD.2 (SPy_0141), atoD.1 (SPy_1638); acetate CoA/acetoacetate CoA-transferase beta subunit: SPy_0142, atoA (SPy_1639).
